One subsystem of Path2Models BMID000000142728, a genome-scale metabolic model of Mycobacterium chubuense (strain NBB4): 10 reactions and 9 genes.
The model assigns no subsystems; reactions are grouped by the KEGG pathway of their KEGG reaction, so a group may be only a fragment of its pathway. Arrows are two-way because the pipeline did not curate directions.

1. acetaldehyde:NAD+ oxidoreductase (CoA-acetylating), EC 1.2.1.10
   H(+) + NADH(2-) + acetyl-CoA(4-) <-> CoA + acetaldehyde + NAD(+)  (intracellular)
   Genes: Mycch_1189 or Mycch_1596 or Mycch_4600
   KEGG R00228

2. 4-hydroxy-2-oxopentanoate pyruvate-lyase (acetaldehyde-forming), EC 4.1.3.39
   pyruvate + acetaldehyde <-> 4-hydroxy-2-oxopentanoate  (intracellular)
   Genes: Mycch_1595 or Mycch_4599
   KEGG R00750

3. R05290, EC 1.14.12.-, 1.14.12.10
   H(+) + NADH(2-) + p-toluate + dioxygen <-> cis-1,2-dihydroxy-4-methylcyclohexa-3,5-diene-1-carboxylate + NAD(+)  (intracellular)
   Genes: Mycch_0293 or Mycch_0294 or Mycch_0295
   KEGG R05290

4. R05291, EC 1.14.12.-
   H(+) + p-toluate + dioxygen + NADPH <-> cis-1,2-dihydroxy-4-methylcyclohexa-3,5-diene-1-carboxylate + NADP(+)  (intracellular)
   Genes: Mycch_0293 or Mycch_0294 or Mycch_0295
   KEGG R05291

5. R05428, EC 1.14.12.-
   H(+) + NADH(2-) + dioxygen + o-toluate <-> 1,6-dihydroxy-2-methylcyclohexa-2,4-diene-1-carboxylate + NAD(+)  (intracellular)
   Genes: Mycch_0293 or Mycch_0294 or Mycch_0295
   KEGG R05428

6. R05665, EC 1.14.12.-, 1.14.12.10
   H(+) + NADH(2-) + dioxygen + m-toluate <-> NAD(+) + 1,2-Dihydroxy-3-methylcyclohexa-3,5-dienecarboxylate  (intracellular)
   Genes: Mycch_0293 or Mycch_0294 or Mycch_0295
   KEGG R05665

7. 4-Methylbenzyl alcohol:NAD+ oxidoreductase, EC 1.1.1.90
   H(+) + NADH(2-) + p-tolualdehyde <-> 4-methylbenzyl alcohol + NAD(+)  (intracellular)
   Genes: Mycch_0111
   KEGG R05282

8. R05347, EC 1.1.1.90
   H(+) + NADH(2-) + m-tolualdehyde <-> 3-methylbenzyl alcohol + NAD(+)  (intracellular)
   Genes: Mycch_0111
   KEGG R05347

9. R05348, EC 1.1.1.90
   H(+) + NADH(2-) + o-tolualdehyde <-> 2-Methylbenzyl alcohol + NAD(+)  (intracellular)
   Genes: Mycch_0111
   KEGG R05348

10. R05298, EC 4.1.3.-, 4.1.3.39
   pyruvate + propanal <-> 4-hydroxy-2-oxohexanoate  (intracellular)
   Genes: Mycch_1595 or Mycch_4599
   KEGG R05298

Genes: Mycch_1595, Mycch_4599, Mycch_1189, Mycch_1596, Mycch_4600, Mycch_0293, Mycch_0294, Mycch_0295, Mycch_0111

Subsystem: Xylene degradation